filtered-Reactions.tbl (DriesClose/Validation-PaRMMoSaHN): tropane alkaloids biosynthesis
Organism: an organism or community that the file does not name
7 reactions and 1 gene.

1. Phenyllactate:NAD+ oxidoreductase, EC 1.1.1.110, 1.1.1.222
   NAD + PLCT <=> H+ + NADH + Phenylpyruvate  (cytosol)
   Genes: OCPOBL_04210
   MetaNetX MNXR106955

2. Phenyllactate:NADP+ oxidoreductase, EC 1.1.1.110, 1.1.1.222
   NADP + PLCT <=> H+ + NADPH + Phenylpyruvate  (cytosol)
   Genes: OCPOBL_04210
   MetaNetX MNXR106956

3. Indolelactate:NAD+ oxidoreductase, EC 1.1.1.110, 1.1.1.222
   NAD + Indolelactate <=> H+ + NADH + Indolepyruvate  (cytosol)
   Genes: OCPOBL_04210
   KEGG R01971; MetaNetX MNXR107253

4. 4-hydroxyphenyllactate:NAD+ oxidoreductase, EC 1.1.1.110, 1.1.1.222
   NAD + HPL <=> H+ + NADH + p-hydroxyphenylpyruvate  (cytosol)
   Genes: OCPOBL_04210
   KEGG R03336; MetaNetX MNXR94842

5. (R)-3-(4-hydroxyphenyl)lactate:NAD+ 2-oxidoreductase, EC 1.1.1.110, 1.1.1.222
   NAD + (R)-3-(4-Hydroxyphenyl)lactate <=> H+ + NADH + p-hydroxyphenylpyruvate  (cytosol)
   Genes: OCPOBL_04210
   KEGG R03337; MetaNetX MNXR108103

6. 4-Hydroxyphenyllactate:NADP+ oxidoreductase, EC 1.1.1.110, 1.1.1.222
   NADP + HPL <=> H+ + NADPH + p-hydroxyphenylpyruvate  (cytosol)
   Genes: OCPOBL_04210
   KEGG R03338; MetaNetX MNXR108104

7. (R)-3-(4-hydroxyphenyl)lactate:NADP+ 2-oxidoreductase, EC 1.1.1.110, 1.1.1.222
   NADP + (R)-3-(4-Hydroxyphenyl)lactate <=> H+ + NADPH + p-hydroxyphenylpyruvate  (cytosol)
   Genes: OCPOBL_04210
   KEGG R03339; MetaNetX MNXR108105